Pathway: Mycolic acid biosynthesis - Bacillus velezensis UCMB5113
KEGG pathway bamn00074
Organism: Bacillus velezensis UCMB5113 (Prokaryotes > Bacteria > Bacilli > Bacillus)
Projected from a reference pathway through KEGG orthologs, so not all of it need apply to this organism.
Class: Metabolism > Lipid metabolism

[Reactions]
* Malonyl-CoA + Acyl-carrier protein => Malonyl-[acyl-carrier protein]. Malonyl-CoA + Acyl-carrier protein <=> CoA + Malonyl-[acyl-carrier protein] (R01626, EC 2.3.1.39). Catalysed by [acyl-carrier-protein] S-malonyltransferase: fabD (BASU_1529), bmyD (BASU_1774).
* Apo-[acyl-carrier protein] => Acyl-carrier protein. CoA + Apo-[acyl-carrier protein] <=> Adenosine 3',5'-bisphosphate + Acyl-carrier protein (R01625, EC 2.7.8.7). Catalysed by holo-[acyl-carrier protein] synthase: acpS (BASU_0456).

[Other genes on the map]
* BASU_0668: Putative polyketide-8 synthase acyl carrier protein, phosphopantetheine-binding [K02078]
* acpA (BASU_1531): acyl carrier protein [K02078]
* dfnX (BASU_2132): DfnX [K02078]
